Purine and Pyrimidine Biosynthesis in an organism or community that the file does not name
Subsystem of P1_A10 (Mvgnu/glyclact), a genome-scale metabolic model of an organism or community that the file does not name. It holds 28 reactions and 31 genes.
The model file names no subsystems; reactions are grouped by the subsystem or pathway that their identifiers have in BiGG, VMH, KEGG or MetaCyc, so a group may be only a fragment of its pathway.

- 5-amino-1-(5-phospho-D-ribosyl)imidazole-4-carboxylate <=> 5-phosphoribosyl-5-carboxyaminoimidazole in the cytosol. Phosphoribosylaminoimidazole carboxylase (mutase rxn) (EC 5.4.99.18), encoded by BGGIACJH_02492.
- Aminoimidazole-riboside + ATP => ADP + 5-amino-1-(5-phospho-D-ribosyl)imidazole + 3 H+ in the cytosol. Aminoimidazole riboside kinase, encoded by BGGIACJH_02174.
- 5-amino-1-(5-phospho-D-ribosyl)imidazole + ATP + Bicarbonate => 5-phosphoribosyl-5-carboxyaminoimidazole + ADP + H+ + Phosphate in the cytosol. Phosphoribosylaminoimidazole carboxylase (EC 6.3.4.18), encoded by BGGIACJH_02493.
- L-Aspartate + Carbamoyl phosphate => N-Carbamoyl-L-aspartate + H+ + Phosphate in the cytosol. Aspartate carbamoyltransferase (EC 2.1.3.2), encoded by BGGIACJH_03577 or (BGGIACJH_03577 and BGGIACJH_03578).
- (S)-Dihydroorotate + H2O <=> N-Carbamoyl-L-aspartate + H+ in the cytosol. Dihydroorotase (EC 3.5.2.3), encoded by BGGIACJH_00676 or BGGIACJH_03601.
- ATP + L-Glutamine + H2O + UTP => ADP + CTP + L-Glutamate + 2 H+ + Phosphate in the cytosol. CTP synthase (glutamine) (EC 6.3.4.2), encoded by BGGIACJH_00559 or BGGIACJH_04276.
- (S)-Dihydroorotate + Ubiquinone-8 => Orotate + Ubiquinol-8 in the cytosol. Dihydoorotic acid dehydrogenase (quinone8), encoded by BGGIACJH_00816.
- Orotidine 5'-phosphate + Diphosphate <=> Orotate + 5-Phospho-alpha-D-ribose 1-diphosphate in the cytosol. Orotate phosphoribosyltransferase (EC 2.4.2.10), encoded by BGGIACJH_02155.
- L-Glutamine + H2O + 5-Phospho-alpha-D-ribose 1-diphosphate => L-Glutamate + Diphosphate + 5-Phospho-beta-D-ribosylamine in the cytosol. Glutamine phosphoribosyldiphosphate amidotransferase (EC 2.4.2.14), encoded by BGGIACJH_00899.
- ATP + Glycine + 5-Phospho-beta-D-ribosylamine <=> ADP + N1-(5-Phospho-D-ribosyl)glycinamide + H+ + Phosphate in the cytosol. Phosphoribosylglycinamide synthase (EC 6.3.4.13), encoded by BGGIACJH_05160.
- 10-Formyltetrahydrofolate + N1-(5-Phospho-D-ribosyl)glycinamide <=> N2-Formyl-N1-(5-phospho-D-ribosyl)glycinamide + H+ + 5,6,7,8-Tetrahydrofolate in the cytosol. Phosphoribosylglycinamide formyltransferase (EC 2.1.2.2), encoded by BGGIACJH_03876.
- ATP + N2-Formyl-N1-(5-phospho-D-ribosyl)glycinamide + L-Glutamine + H2O => ADP + 2-(Formamido)-N1-(5-phospho-D-ribosyl)acetamidine + L-Glutamate + 2 H+ + Phosphate in the cytosol. Phosphoribosylformylglycinamidine synthase (EC 6.3.5.3), encoded by BGGIACJH_03934.
- ATP + 2-(Formamido)-N1-(5-phospho-D-ribosyl)acetamidine => ADP + 5-amino-1-(5-phospho-D-ribosyl)imidazole + H+ + Phosphate in the cytosol. Phosphoribosylaminoimidazole synthase (EC 6.3.3.1), encoded by BGGIACJH_03875.
- 10-Formyltetrahydrofolate + 5-Amino-1-(5-Phospho-D-ribosyl)imidazole-4-carboxamide <=> 5-Formamido-1-(5-phospho-D-ribosyl)imidazole-4-carboxamide + 5,6,7,8-Tetrahydrofolate in the cytosol. Phosphoribosylaminoimidazolecarboxamide formyltransferase (EC 2.1.2.3), encoded by BGGIACJH_05161.
- H2O + IMP <=> 5-Formamido-1-(5-phospho-D-ribosyl)imidazole-4-carboxamide in the cytosol. IMP cyclohydrolase (EC 2.1.2.3, 3.5.4.10), encoded by BGGIACJH_05161.
- ATP + Formate + N1-(5-Phospho-D-ribosyl)glycinamide => ADP + N2-Formyl-N1-(5-phospho-D-ribosyl)glycinamide + H+ + Phosphate in the cytosol. GAR transformylase-T (EC 2.1.2.-), encoded by BGGIACJH_01325.
- (S)-Dihydroorotate + Menaquinone 8 => Menaquinol 8 + Orotate in the cytosol. Dihydroorotic acid (menaquinone-8), encoded by BGGIACJH_00816.
- H+ + Orotidine 5'-phosphate => CO2 + UMP in the cytosol. Orotidine-5'-phosphate decarboxylase (EC 4.1.1.23), encoded by BGGIACJH_00406.
- 5-amino-1-(5-phospho-D-ribosyl)imidazole-4-carboxylate + L-Aspartate + ATP => (S)-2-[5-Amino-1-(5-phospho-D-ribosyl)imidazole-4-carboxamido]succinate + ADP + H+ + Phosphate in the cytosol. Phosphoribosylaminoimidazolesuccinocarboxamide synthase (EC 6.3.2.6), encoded by BGGIACJH_03862.
- (S)-2-[5-Amino-1-(5-phospho-D-ribosyl)imidazole-4-carboxamido]succinate <=> 5-Amino-1-(5-Phospho-D-ribosyl)imidazole-4-carboxamide + Fumarate in the cytosol. Adenylosuccinate lyase (EC 4.3.2.2), encoded by BGGIACJH_00612.
- N6-(1,2-Dicarboxyethyl)-AMP <=> AMP + Fumarate in the cytosol. Adenylsuccinate lyase (EC 4.3.2.2), encoded by BGGIACJH_00612.
- ATP + Pseudouridine => ADP + H+ + Pseudouridine 5 phosphate in the cytosol. Pseudouridine kinase, no gene assigned.
- Alpha-D-Ribose 5-phosphate + Uracil <=> H2O + Pseudouridine 5 phosphate in the cytosol. YUMP synthetase, encoded by BGGIACJH_02670 or (BGGIACJH_00893 and BGGIACJH_02670) or (BGGIACJH_00666 and BGGIACJH_01002 and BGGIACJH_04438).
- L-Aspartate + GTP + IMP => N6-(1,2-Dicarboxyethyl)-AMP + GDP + 2 H+ + Phosphate in the cytosol. Adenylosuccinate synthase (EC 6.3.4.4), encoded by BGGIACJH_03653.
- GMP + 2 H+ + NADPH => IMP + NADP+ + Ammonium in the cytosol. GMP reductase (EC 1.7.1.7), encoded by BGGIACJH_02985.
- H2O + IMP + NAD+ => H+ + NADH + Xanthosine 5'-phosphate in the cytosol. IMP dehydrogenase (EC 1.1.1.205), encoded by BGGIACJH_03888.
- ATP + Ammonium + Xanthosine 5'-phosphate => AMP + GMP + 2 H+ + Diphosphate in the cytosol. GMP synthase (EC 6.3.5.2), encoded by BGGIACJH_00093 or BGGIACJH_03887.
- ATP + L-Glutamine + H2O + Xanthosine 5'-phosphate => AMP + L-Glutamate + GMP + 2 H+ + Diphosphate in the cytosol. GMP synthase (EC 6.3.5.2), encoded by BGGIACJH_00093 or BGGIACJH_03887.

Genes: BGGIACJH_00612, BGGIACJH_03653, BGGIACJH_05161, BGGIACJH_02493, BGGIACJH_02492, BGGIACJH_02174, BGGIACJH_03577, BGGIACJH_03578, BGGIACJH_00559, BGGIACJH_04276, BGGIACJH_00816, BGGIACJH_00676, BGGIACJH_03601, BGGIACJH_03876, BGGIACJH_01325, BGGIACJH_00899, BGGIACJH_02985, BGGIACJH_00093, BGGIACJH_03887, BGGIACJH_03888, BGGIACJH_00406, BGGIACJH_02155, BGGIACJH_05160, BGGIACJH_03875, BGGIACJH_03862, BGGIACJH_03934, BGGIACJH_02670, BGGIACJH_00893, BGGIACJH_00666, BGGIACJH_01002, BGGIACJH_04438